One subsystem of iGbb08 (igorshribeiro/dissertacao-ufma), a genome-scale metabolic model of an organism or community that the file does not name: 3 reactions and 2 genes.
The model file names no subsystems; reactions are grouped by the subsystem or pathway that their identifiers have in BiGG, VMH, KEGG or MetaCyc, so a group may be only a fragment of its pathway.

- H+ + 5-Carboxy-2-oxohept-3-enedioate → CO2 + 2-Hydroxyhepta-2-4-dienedioate in the cytosol. 5 carboxy 2 oxohept 3 enedioate decarboxylation, no gene assigned.
- 2-Hydroxyhepta-2-4-dienedioate ⇌ 2-Oxohept-3-ene-1,7-dioate in the cytosol. 2-hydroxyhepta-2,4-diene-1,7-dioate isomerase, encoded by MBL1209565_1.
- H2O + 2-Oxohept-3-ene-1,7-dioate → 2,4-Dihydroxyhept-2-enedioate in the cytosol. 2-oxo-hept-3-ene-1,7-dioate hydratase (EC 4.2.1.-), encoded by MBL1209404_1.

Subsystem: Tyrosine metabolism